Cardiolipin Biosynthesis CL(i-14:0/a-13:0/a-17:0/a-15:0)[rac] (SMP0409361)

Organism: Mus musculus
Category: Metabolite Pathway / Metabolic

Description:
Cardiolipin (CL) is an important component of the inner mitochondrial membrane where it constitutes about 20% of the total lipid composition. It is essential for the optimal function of numerous enzymes that are involved in mitochondrial energy metabolism (Wikipedia). Cardiolipin biosynthesis occurs mainly in the mitochondria, but there also exists an alternative synthesis route for CDP-diacylglycerol that takes place in the endoplasmic reticulum. This second route may supplement this pathway. All membrane-localized enzymes are coloured dark green in the image. First, dihydroxyacetone phosphate (or glycerone phosphate) from glycolysis is used by the cytosolic enzyme glycerol-3-phosphate dehydrogenase [NAD(+)] to synthesize sn-glycerol 3-phosphate. Second, the mitochondrial outer membrane enzyme glycerol-3-phosphate acyltransferase esterifies an acyl-group to the sn-1 position of sn-glycerol 3-phosphate to form 1-acyl-sn-glycerol 3-phosphate (lysophosphatidic acid or LPA). Third, the enzyme 1-acyl-sn-glycerol-3-phosphate acyltransferase converts LPA into phosphatidic acid (PA or 1,2-diacyl-sn-glycerol 3-phosphate) by esterifying an acyl-group to the sn-2 position of the glycerol backbone. PA is then transferred to the inner mitochondrial membrane to continue cardiolipin synthesis. Fourth, magnesium-dependent phosphatidate cytidylyltransferase catalyzes the conversion of PA into CDP-diacylglycerol. Fifth, CDP-diacylglycerol--glycerol-3-phosphate 3-phosphatidyltransferase synthesizes phosphatidylglycerophosphate (PGP). Sixth, phosphatidylglycerophosphatase and protein-tyrosine phosphatase dephosphorylates PGP to form phosphatidylglycerol (PG). Last, cardiolipin synthase catalyzes the synthesis of cardiolipin by transferring a phosphatidyl group from a second CDP-diacylglycerol to PG. It requires a divalent metal cation cofactor.

Proteins:
Glycerol-3-phosphate dehydrogenase [NAD(+)], cytoplasmic (Gpd1, P13707); Glycerol-3-phosphate dehydrogenase [NAD(+)], cytoplasmic (Gpd1, Q5DTS5); 1-Acyl-sn-glycerol-3-phosphate acyltransferase epsilon (Agpat5, Q9D1E8); 1-acyl-sn-glycerol-3-phosphate acyltransferase epsilon (Agpat5, Q8CGN6); Phosphatidate cytidylyltransferase 2 (Cds2, Q99L43); Phosphatidate cytidylyltransferase 2 (Cds2, Q6NSU1); CDP-diacylglycerol--glycerol-3-phosphate 3-phosphatidyltransferase, mitochondrial (Pgs1, Q8BHF7); CDP-diacylglycerol--glycerol-3-phosphate 3-phosphatidyltransferase, mitochondrial (Pgs1, Q8R4R7); Phosphatidylglycerophosphatase and protein-tyrosine phosphatase 1 (Ptpmt1, Q66GT5); Phosphatidylglycerophosphatase and protein-tyrosine phosphatase 1 (Ptpmt1, Q9D622); Glycerol-3-phosphate acyltransferase; Cardiolipin synthase

Genes in the diagram:
Gpam, Crls1

Metabolites:
Anteisotridecanoyl-CoA; CDP-DG(a-17:0/a-15:0); CDP-DG(i-14:0/a-13:0); Coenzyme A; Cytidine monophosphate; Cytidine triphosphate; Dihydroxyacetone phosphate; Glycerol 3-phosphate; Hydrogen Ion; Isotetradecanoyl-CoA; LysoPA(i-14:0/0:0); NAD; NADH; PA(i-14:0/a-13:0); PG(16:0/16:0); PGP(i-14:0/a-13:0); Phosphate; Pyrophosphate; Water

Reactions among these elements:
1. Dihydroxyacetone phosphate + NADH => Glycerol 3-phosphate + NAD; catalyst: Glycerol-3-phosphate dehydrogenase [NAD(+)], cytoplasmic (Gpd1)
2. Isotetradecanoyl-CoA + Glycerol 3-phosphate => Coenzyme A + LysoPA(i-14:0/0:0); catalyst: Glycerol-3-phosphate acyltransferase
3. LysoPA(i-14:0/0:0) + Anteisotridecanoyl-CoA => PA(i-14:0/a-13:0) + Coenzyme A; catalyst: 1-Acyl-sn-glycerol-3-phosphate acyltransferase epsilon
4. Cytidine triphosphate + PA(i-14:0/a-13:0) => Pyrophosphate + CDP-DG(i-14:0/a-13:0); catalyst: Phosphatidate cytidylyltransferase 2
5. CDP-DG(i-14:0/a-13:0) + Glycerol 3-phosphate => PGP(i-14:0/a-13:0) + Cytidine monophosphate; catalyst: CDP-diacylglycerol--glycerol-3-phosphate 3-phosphatidyltransferase, mitochondrial

References:
PMID 3027100, PMID 3755721, PMID 3015943, PMID 1721057, PMID 16682971, PMID 16141072